Organism: Homo sapiens
Category: Metabolite Pathway / Metabolic

## Description
A triglyceride (TG, triacylglycerol, TAG, or triacylglyceride) is an ester derived from glycerol and three fatty acids. Triglycerides are the main constituents of body fat in humans and other animals, as well as vegetable fat. They are also present in the blood to enable the bidirectional transference of adipose fat and blood glucose from the liver, and are a major component of human skin oils. (Wikipedia) De novo biosynthesis of triglycerides is also known as the phosphatidic acid pathway, and it is mainly associated with the liver and adipose tissue. All membrane-localized enzymes are coloured dark green in the image. First, dihydroxyacetone phosphate (or glycerone phosphate) from glycolysis is used by the cytosolic enzyme glycerol-3-phosphate dehydrogenase [NAD(+)] to synthesize sn-glycerol 3-phosphate. Second, the mitochondrial outer membrane enzyme glycerol-3-phosphate acyltransferase esterifies an acyl-group to the sn-1 position of sn-glycerol 3-phosphate to form 1-acyl-sn-glycerol 3-phosphate (lysophosphatidic acid or LPA). The next three steps are localized to the endoplasmic reticulum membrane. The enzyme 1-acyl-sn-glycerol-3-phosphate acyltransferase converts LPA into phosphatidic acid (1,2-diacyl-sn-glycerol 3-phosphate) by esterifying an acyl-group to the sn-2 position of the glycerol backbone. Next, magnesium-dependent phosphatidate phosphatase catalyzes the conversion of phosphatidic acid into diacylglycerol. Last, the enzyme diacylglycerol O-acyltransferase synthesizes triacylglycerol from diacylglycerol and a fatty acyl-CoA.

## Reactions
1. NADH + Dihydroxyacetone phosphate + Hydrogen Ion => NAD + Glycerol 3-phosphate; enzyme: Glycerol-3-phosphate dehydrogenase [NAD(+)], cytoplasmic (GPD1)
2. alpha-Linolenoyl-CoA + Glycerol 3-phosphate => Coenzyme A + LPA(18:3(9Z,12Z,15Z)/0:0); enzyme: Glycerol-3-phosphate acyltransferase 1, mitochondrial (GPAM)
3. gamma-Linolenoyl-CoA + LPA(18:3(9Z,12Z,15Z)/0:0) => Coenzyme A + PA(18:3(9Z,12Z,15Z)/18:3(6Z,9Z,12Z)); enzyme: 1-acyl-sn-glycerol-3-phosphate acyltransferase alpha (AGPAT1)
4. Water + PA(18:3(9Z,12Z,15Z)/18:3(6Z,9Z,12Z)) => DG(18:3(9Z,12Z,15Z)/18:3(6Z,9Z,12Z)/0:0) + Phosphate; enzyme: Phosphatidate phosphatase LPIN1 (LPIN1)
5. DG(18:3(9Z,12Z,15Z)/18:3(6Z,9Z,12Z)/0:0) + Eicosatetraenoyl-CoA => Coenzyme A + TG(18:3(9Z,12Z,15Z)/18:3(6Z,9Z,12Z)/20:4(8Z,11Z,14Z,17Z)); enzyme: Diacylglycerol O-acyltransferase 1 (DGAT1)

## Linked pathways
Glycolysis via Dihydroxyacetone phosphate

## Proteins
Glycerol-3-phosphate acyltransferase 1, mitochondrial (GPAM, Q9HCL2); Glycerol-3-phosphate dehydrogenase [NAD(+)], cytoplasmic (GPD1, P21695); 1-acyl-sn-glycerol-3-phosphate acyltransferase alpha (AGPAT1, Q99943); Diacylglycerol O-acyltransferase 1 (DGAT1, O75907); Phosphatidate phosphatase LPIN1 (LPIN1, Q14693)

## Metabolites
Coenzyme A; DG(18:3(9Z,12Z,15Z)/18:3(6Z,9Z,12Z)/0:0); Dihydroxyacetone phosphate; Eicosatetraenoyl-CoA; Glycerol 3-phosphate; Hydrogen Ion; LPA(18:3(9Z,12Z,15Z)/0:0); NAD; NADH; PA(18:3(9Z,12Z,15Z)/18:3(6Z,9Z,12Z)); Phosphate; TG(18:3(9Z,12Z,15Z)/18:3(6Z,9Z,12Z)/20:4(8Z,11Z,14Z,17Z)); Water; alpha-Linolenoyl-CoA; gamma-Linolenoyl-CoA

## References
PMID 18238778, PMID 21873652, PMID 16214399, PMID 8944226, PMID 24549054, PMID 7772607, PMID 14702039, PMID 17974005

Pathway: De Novo Triacylglycerol Biosynthesis TG(18:3(9Z,12Z,15Z)/18:3(6Z,9Z,12Z)/20:4(8Z,11Z,14Z,17Z)) (SMP0025710, PW026585)